1870984.4 (emmamglass/ProbioticsAndWomensHealth): Phenylalanine metabolism
Organism: Anaerococcus mediterraneensis
10 reactions and 15 genes.
The model file names no subsystems; reactions are grouped by the subsystem or pathway that their identifiers have in BiGG, VMH, KEGG or MetaCyc, so a group may be only a fragment of its pathway.
The model names genes by KEGG entries, such as apr:Apre_1502. These are probably homologs, not this organism's own genes.

reaction | equation | compartment | EC | gene rule | PMID
Phenylalanine Transaminase | Phenylpyruvate + L-Glutamate ⇌ L-Phenylalanine + 2-Oxoglutarate | cytosol | 2.6.1.1, 2.6.1.5, 2.6.1.57 | apr:Apre_1502 or mdv:C5Q96_00430 | -
2-phenylacetamide amidohydrolase | 2-Phenylacetamide + H2O + H+ ⇌ NH3 + PACT | cytosol | 3.5.1.4 | vei:Veis_0353 or lagg:B0E33_10030 | -
Phenylacetate-Coa Ligase | PACT + ATP + CoA → Phenylacetyl-CoA + PPi + AMP + 2 H+ | cytosol | 6.2.1.30 | dwd:DSCW_47150 or dba:Dbac_1405 | -
R09840 | H2O + Phenylacetyl-CoA → 2-phenylacetate + CoA + H+ | cytosol | 3.1.2.- | cct:CC1_05430 | -
N-Benzoylglycine amidohydrolase | Hippurate + H2O ⇌ Glycine + Benzoate | cytosol | 3.5.1.32 | lagg:B0E33_20760 | -
2-hydroxy-6-ketononotrienedioate hydrolase | 2-Hydroxy-6-ketononatrienedioate + H2O → Oxopent-4-enoate + H+ + Fumarate | cytosol | 3.7.1.-, 3.7.1.14 | bar:GBAA_3343 | -
2-Hydroxy-6-Oxonona-2,4-Diene-1,9-Dioate Succinylhydrolase | 2-Hydroxy-6-oxonona-2,4-diene-1,9-dioate + H2O → Succinate + H+ + Oxopent-4-enoate | cytosol | 3.7.1.-, 3.7.1.14 | bar:GBAA_3343 | -
Caffeoyl-CoA O-methyltransferase | Caffeoyl-CoA + S-Adenosyl-L-methionine ⇌ Feruloyl-CoA + S-Adenosyl-homocysteine + H+ | cytosol | 2.1.1.104 | fnu:FN0314 | -
3-Hydroxyadipyl-Coa Dehydrogenase | (3S)-3-Hydroxyadipyl-CoA + NAD ⇌ 3-Oxoadipyl-CoA + NADH + H+ | cytosol | 1.1.1.157, 1.1.1.35 | apr:Apre_1352 or fpla:A4U99_15870 or apr:Apre_1169 | -
2,3-Dehydroadipyl-Coa Hydratase | (3S)-3-Hydroxyadipyl-CoA ⇌ 5-Carboxy-2-pentenoyl-CoA + H2O | cytosol | 4.2.1.17 | blut:EW640_06510 or goq:ACH46_04595 | -

Genes: apr:Apre_1502, mdv:C5Q96_00430, dwd:DSCW_47150, dba:Dbac_1405, vei:Veis_0353, lagg:B0E33_10030, lagg:B0E33_20760, bar:GBAA_3343, fnu:FN0314, cct:CC1_05430, apr:Apre_1352, fpla:A4U99_15870, apr:Apre_1169, blut:EW640_06510, goq:ACH46_04595